EMBL GEMs Staphylococcus cohnii subsp cohnii 532: Amino Acid Metabolism
Organism: Staphylococcus cohnii subsp cohnii 532
3 reactions and 3 genes.
The model file names no subsystems; reactions are grouped by the subsystem or pathway that their identifiers have in BiGG, VMH, KEGG or MetaCyc, so a group may be only a fragment of its pathway.

1. L-alanine dehydrogenase (ALAD_L), EC 1.4.1.1
   L-Alanine + H2O + Nicotinamide adenine dinucleotide → H+ + Nicotinamide adenine dinucleotide - reduced + Ammonium + Pyruvate  (cytosol)
   Genes: WP_046206860.1

2. Pyridoxal-5-phosphate synthase (PLPS)
   Glyceraldehyde 3-phosphate + L-Glutamine + Alpha-D-Ribose 5-phosphate → L-Glutamate + H+ + 3 H2O + Phosphate + Pyridoxal 5'-phosphate  (cytosol)

3. Ornithine transacetylase (ORNTAC), EC 2.3.1.35
   N2-Acetyl-L-ornithine + L-Glutamate ⇌ N-Acetyl-L-glutamate + Ornithine  (cytosol)
   Genes: WP_046206643.1 or WP_046207676.1